Pathway: Metabolic pathways - Sphingomonas sp. M1-B02 (part 4 of 4)
KEGG pathway spmb01100
Organism: Sphingomonas sp. M1-B02 (Prokaryotes > Bacteria > Alphaproteobacteria > Sphingomonas)
The steps and any description are KEGG's general ones. This genome's genes are matched to them by orthology.
Only part of this genome's gene assignments is listed here.

Further reactions:
L-Phenylalanine <=> L-Tyrosine. Tetrahydrobiopterin + L-Phenylalanine + Oxygen <=> Dihydrobiopterin + L-Tyrosine + H2O (R01795, EC 1.14.16.1). Catalysed by phenylalanine-4-hydroxylase: phhA (OKW87_01855), phhA (OKW87_14460).
Mandelonitrile <=> Prunasin. Prunasin + H2O <=> Mandelonitrile + D-Glucose (R02558, EC 3.2.1.21). Catalysed by beta-glucosidase: OKW87_10365.
Prunasin <=> Amygdalin. Prunasin + D-Glucose <=> Amygdalin + H2O (R02985, EC 3.2.1.21). Catalysed by beta-glucosidase: OKW87_10365.
Quercetin <=> Isoquercitrin. Isoquercitrin + H2O <=> Quercetin + beta-D-Glucose (R13065, EC 3.2.1.21). Catalysed by beta-glucosidase: OKW87_10365.
4-Coumaryl alcohol <=> p-Hydroxyphenyl lignin (R04007, EC 1.11.1.21). Catalysed by catalase-peroxidase: katG.
Coniferyl alcohol <=> Guaiacyl lignin (R02596, EC 1.11.1.21). Catalysed by catalase-peroxidase: katG.
Sinapyl alcohol <=> Syringyl lignin (R03919, EC 1.11.1.21). Catalysed by catalase-peroxidase: katG.
Itaconate <=> Itaconyl-CoA. ATP + Itaconate + CoA <=> ADP + Orthophosphate + Itaconyl-CoA (R02404, EC 6.2.1.5). Catalysed by succinyl-CoA synthetase alpha subunit: sucD; succinyl-CoA synthetase beta subunit: sucC.
GTP <=> GMP. GTP + H2O <=> GMP + Diphosphate (R00426, EC 3.6.1.9). Catalysed by nucleoside triphosphate diphosphatase: mazG.
GDP <=> GTP. GTP + Pyruvate <=> GDP + Phosphoenolpyruvate (R00430, EC 2.7.1.40). Catalysed by pyruvate kinase: pyk.
Xanthosine 5'-phosphate <=> Xanthosine. Xanthosine 5'-phosphate + H2O <=> Xanthosine + Orthophosphate (R02719, EC 3.1.3.5). Catalysed by 5'/3'-nucleotidase: surE.
dGTP <=> dGMP. dGTP + H2O <=> dGMP + Diphosphate (R01855, EC 3.6.1.-). Catalysed by XTP/dITP diphosphohydrolase: rdgB (OKW87_08655).
Deoxyguanosine <=> dGMP. dGMP + H2O <=> Deoxyguanosine + Orthophosphate (R01968, EC 3.1.3.5). Catalysed by 5'/3'-nucleotidase: surE.
Tetrahydrofolate <=> 10-Formyltetrahydrofolate. 10-Formyltetrahydrofolate + H2O <=> Formate + Tetrahydrofolate (R00944, EC 3.5.1.10). Catalysed by formyltetrahydrofolate deformylase: purU (OKW87_11190).
Tetrahydrofolate <=> 10-Formyltetrahydrofolate. L-Methionyl-tRNA + 10-Formyltetrahydrofolate <=> Tetrahydrofolate + N-Formylmethionyl-tRNA (R03940, EC 2.1.2.9). Catalysed by methionyl-tRNA formyltransferase: fmt (OKW87_05025).
Tetrahydrofolate <=> 5,10-Methenyltetrahydrofolate. 5'-Phosphoribosylglycinamide + 5,10-Methenyltetrahydrofolate + H2O <=> 5'-Phosphoribosyl-N-formylglycinamide + Tetrahydrofolate (R04326, EC 2.1.2.2). Catalysed by phosphoribosylglycinamide formyltransferase 1: purN.
Thiosulfate <=> Sulfite. Thiosulfate + Cyanide ion <=> Sulfite + Thiocyanate (R01931, EC 2.8.1.1). Catalysed by thiosulfate/3-mercaptopyruvate sulfurtransferase: sseA.
ATP <=> AMP. ATP + H2O <=> AMP + Diphosphate (R00087, EC 3.6.1.9). Catalysed by nucleoside triphosphate diphosphatase: mazG.
dATP <=> dADP. dATP + Pyruvate <=> dADP + Phosphoenolpyruvate (R01138, EC 2.7.1.40). Catalysed by pyruvate kinase: pyk.
dAMP <=> Deoxyadenosine. dAMP + H2O <=> Deoxyadenosine + Orthophosphate (R02088, EC 3.1.3.5). Catalysed by 5'/3'-nucleotidase: surE.
Chloroxanthin <=> 3,4-Dihydrospheroidene. Chloroxanthin + S-Adenosyl-L-methionine <=> 3,4-Dihydrospheroidene + S-Adenosyl-L-homocysteine (R07533, EC 2.1.1.210). Catalysed by demethylspheroidene O-methyltransferase: OKW87_01955.
Chloroxanthin <=> Demethylspheroidene (R07534, EC 1.3.99.27). Catalysed by 1-hydroxycarotenoid 3,4-desaturase: crtI.
Demethylspheroidene <=> Spheroidene. Demethylspheroidene + S-Adenosyl-L-methionine <=> Spheroidene + S-Adenosyl-L-homocysteine (R07535, EC 2.1.1.210). Catalysed by demethylspheroidene O-methyltransferase: OKW87_01955.
Dimethylallyl diphosphate <=> tRNA containing 6-isopentenyladenosine. Dimethylallyl diphosphate + tRNA adenine <=> Diphosphate + tRNA containing 6-isopentenyladenosine (R01122, EC 2.5.1.75). Catalysed by tRNA dimethylallyltransferase: miaA (OKW87_00785).
D-Fructose <=> D-Fructose 6-phosphate. ATP + D-Fructose <=> ADP + D-Fructose 6-phosphate (R00760, EC 2.7.1.4). Catalysed by fructokinase: OKW87_07680, OKW87_08700.
alpha-D-Glucose <=> beta-D-Glucose (R01602, EC 5.1.3.3). Catalysed by aldose 1-epimerase: OKW87_10370.
CTP <=> CMP. CTP + H2O <=> CMP + Diphosphate (R00515, EC 3.6.1.9). Catalysed by nucleoside triphosphate diphosphatase: mazG.
CMP <=> Cytidine. CMP + H2O <=> Cytidine + Orthophosphate (R00511, EC 3.1.3.5). Catalysed by 5'/3'-nucleotidase: surE.
dCTP <=> dUTP. dCTP + H2O <=> dUTP + Ammonia (R02325, EC 3.5.4.13). Catalysed by dCTP deaminase: dcd (OKW87_02520).
(S)-5-Amino-3-oxohexanoic acid <=> L-3-Aminobutyryl-CoA. (S)-5-Amino-3-oxohexanoic acid + Acetyl-CoA <=> L-3-Aminobutyryl-CoA + Acetoacetate (R10564, EC 2.3.1.247). Catalysed by 3-keto-5-aminohexanoate cleavage enzyme: OKW87_11135.
Chitobiose <=> N-Acetyl-D-glucosamine. Chitobiose + H2O <=> 2 N-Acetyl-D-glucosamine (R00022, EC 3.2.1.52). Catalysed by beta-N-acetylhexosaminidase: nagZ (OKW87_05955).
Uroporphyrinogen I <=> Coproporphyrinogen I. Uroporphyrinogen I <=> Coproporphyrinogen I + 4 CO2 (R04972, EC 4.1.1.37). Catalysed by uroporphyrinogen decarboxylase: hemE.
Protoporphyrin <=> Magnesium protoporphyrin. ATP + Protoporphyrin + Magnesium cation + H2O <=> ADP + Orthophosphate + Magnesium protoporphyrin + 2 H+ (R03877, EC 6.6.1.1). Catalysed by magnesium chelatase subunit H: OKW87_02065.
Magnesium protoporphyrin <=> Magnesium protoporphyrin monomethyl ester. S-Adenosyl-L-methionine + Magnesium protoporphyrin <=> S-Adenosyl-L-homocysteine + Magnesium protoporphyrin monomethyl ester (R04237, EC 2.1.1.11). Catalysed by magnesium-protoporphyrin O-methyltransferase: bchM (OKW87_02055).
Links NADPH + Magnesium protoporphyrin monomethyl ester and NADP+ + Divinylprotochlorophyllide. Magnesium protoporphyrin monomethyl ester + 3 NADPH + 3 H+ + 3 Oxygen <=> Divinylprotochlorophyllide + 3 NADP+ + 5 H2O (R10068, EC 1.14.13.81). Catalysed by magnesium-protoporphyrin IX monomethyl ester (oxidative) cyclase: acsF (OKW87_02025).
Chlorophyllide <=> Chlorophyll a. Chlorophyllide + Phytyl diphosphate <=> Chlorophyll a + Diphosphate (R06284, EC 2.5.1.62). Catalysed by chlorophyll/bacteriochlorophyll a synthase: chlG (OKW87_02095).
Protochlorophyllide <=> Chlorophyllide. Chlorophyllide + Oxidized ferredoxin + 2 ADP + 2 Orthophosphate <=> Protochlorophyllide + Reduced ferredoxin + 2 ATP + 2 H2O (R06282, EC 1.3.7.7). Catalysed by light-independent protochlorophyllide reductase subunit L: bchL (OKW87_02060); light-independent protochlorophyllide reductase subunit B: bchB (OKW87_02070).
UMP <=> UTP. UTP + H2O <=> UMP + Diphosphate (R00662, EC 3.6.1.9). Catalysed by nucleoside triphosphate diphosphatase: mazG.
UMP <=> Uridine. UMP + H2O <=> Uridine + Orthophosphate (R00963, EC 3.1.3.5). Catalysed by 5'/3'-nucleotidase: surE.
Thiamin diphosphate <=> Thiamin monophosphate. Thiamin diphosphate + H2O <=> Thiamin monophosphate + Orthophosphate (R00615, EC 3.6.1.-). Catalysed by ribosome biogenesis GTPase / thiamine phosphate phosphatase: rsgA.
Links Menaquinol and Menaquinone. 2 Menaquinol + Oxygen + n H+ <=> 2 Menaquinone + 2 H2O + n H+ (R09492, EC 7.1.1.5). Catalysed by cytochrome aa3-600 menaquinol oxidase subunit II: coxB (OKW87_04275).
Menaquinone <=> Menaquinol. Menaquinone + H+ + NADH <=> Menaquinol + NAD+ (R02964, EC 1.6.5.2). Catalysed by NAD(P)H dehydrogenase (quinone): wrbA (OKW87_06990).
3,4-Dihydroxybenzoate <=> 4-Carboxy-2-hydroxymuconate semialdehyde. 3,4-Dihydroxybenzoate + Oxygen <=> 4-Carboxy-2-hydroxymuconate semialdehyde (R01632, EC 1.13.11.8). Catalysed by protocatechuate 4,5-dioxygenase, alpha chain: ligA (OKW87_11160), ligA (OKW87_11765).
4-Hydroxybenzoate <=> 3,4-Dihydroxybenzoate. 4-Hydroxybenzoate + Oxygen + NADPH + H+ <=> 3,4-Dihydroxybenzoate + NADP+ + H2O (R01298, EC 1.14.13.2). Catalysed by p-hydroxybenzoate 3-monooxygenase: pobA (OKW87_11780).
Links Ubiquinol and Ubiquinone. 2 Ubiquinol + Oxygen + 4 H+ <=> 2 Ubiquinone + 2 H2O + 4 H+ (R11325, EC 7.1.1.7). Catalysed by cytochrome bd ubiquinol oxidase subunit II: cydB (OKW87_00280).
Links Ubiquinol and Ubiquinone. 2 Ubiquinol + Oxygen + 8 H+ <=> 2 Ubiquinone + 2 H2O + 8 H+ (R11335, EC 7.1.1.3). Catalysed by cytochrome o ubiquinol oxidase subunit I: cyoB (OKW87_15480).
UDP-N-acetylmuramoyl-L-alanyl-D-glutamyl-6-carboxy-L-lysyl-D-alanyl-D-alanine <=> Undecaprenyl-diphospho-N-acetylmuramoyl-L-alanyl-D-glutamyl-meso-2,6-diaminopimeloyl-D-alanyl-D-alanine. UDP-N-acetylmuramoyl-L-alanyl-D-glutamyl-6-carboxy-L-lysyl-D-alanyl-D-alanine + di-trans,poly-cis-Undecaprenyl phosphate <=> UMP + Undecaprenyl-diphospho-N-acetylmuramoyl-L-alanyl-D-glutamyl-meso-2,6-diaminopimeloyl-D-alanyl-D-alanine (R05630, EC 2.7.8.13). Catalysed by phospho-N-acetylmuramoyl-pentapeptide-transferase: mraY (OKW87_06040).
Undecaprenyl-diphospho-N-acetylmuramoyl-L-alanyl-D-glutamyl-meso-2,6-diaminopimeloyl-D-alanyl-D-alanine <=> Undecaprenyl-diphospho-N-acetylmuramoyl-(N-acetylglucosamine)-L-alanyl-D-glutamyl-meso-2,6-diaminopimeloyl-D-alanyl-D-alanine. Undecaprenyl-diphospho-N-acetylmuramoyl-L-alanyl-D-glutamyl-meso-2,6-diaminopimeloyl-D-alanyl-D-alanine + UDP-N-acetyl-alpha-D-glucosamine <=> Undecaprenyl-diphospho-N-acetylmuramoyl-(N-acetylglucosamine)-L-alanyl-D-glutamyl-meso-2,6-diaminopimeloyl-D-alanyl-D-alanine + UDP (R05032, EC 2.4.1.227). Catalysed by UDP-N-acetylglucosamine--N-acetylmuramyl-(pentapeptide) pyrophosphoryl-undecaprenol N-acetylglucosamine transferase: murG (OKW87_06025).
UDP-glucose <=> D-Glucose 1-phosphate. UDP-glucose + H2O <=> UMP + D-Glucose 1-phosphate (R00287, EC 3.6.1.9). Catalysed by nucleoside triphosphate diphosphatase: mazG.
alpha,alpha'-Trehalose 6-phosphate <=> alpha,alpha-Trehalose. alpha,alpha'-Trehalose 6-phosphate + H2O <=> alpha,alpha-Trehalose + Orthophosphate (R02778, EC 3.1.3.12). Catalysed by trehalose 6-phosphate phosphatase: otsB (OKW87_15735).
Cellobiose <=> D-Glucose. Cellobiose + H2O <=> 2 D-Glucose (R00306, EC 3.2.1.21). Catalysed by beta-glucosidase: OKW87_10365.
Cellodextrin <=> Cellobiose. Cellodextrin + (n-2) H2O <=> (n-2) D-Glucose + Cellobiose (R02887, EC 3.2.1.21). Catalysed by beta-glucosidase: OKW87_10365.
beta-D-Glucoside <=> D-Glucose. beta-D-Glucoside + H2O <=> D-Glucose + ROH (R03527, EC 3.2.1.21). Catalysed by beta-glucosidase: OKW87_10365.
D-Glucuronolactone <=> D-Glucarate. D-Glucuronolactone + NAD+ + 2 H2O <=> D-Glucarate + NADH + H+ (R02957, EC 1.2.1.3). Catalysed by aldehyde dehydrogenase (NAD+): OKW87_16620.
Indole-3-acetaldehyde <=> Indole-3-acetate. Indole-3-acetaldehyde + NAD+ + H2O <=> Indole-3-acetate + NADH + H+ (R02678, EC 1.2.1.3). Catalysed by aldehyde dehydrogenase (NAD+): OKW87_16620.
3-Hydroxyanthranilate <=> Cinnavalininate. 2 3-Hydroxyanthranilate + 4 Oxygen <=> Cinnavalininate + 2 Superoxide + 2 Hydrogen peroxide + 2 H+ (R02670, EC 1.11.1.21). Catalysed by catalase-peroxidase: katG.
Nicotinate D-ribonucleotide <=> Deamino-NAD+. Deamino-NAD+ + H2O <=> AMP + Nicotinate D-ribonucleotide (R03004, EC 3.6.1.22, 3.6.1.9). Catalysed by NAD+ diphosphatase: nudC (OKW87_11440); nucleoside triphosphate diphosphatase: mazG.
Nicotinate D-ribonucleotide <=> Nicotinate D-ribonucleoside. Nicotinate D-ribonucleotide + H2O <=> Nicotinate D-ribonucleoside + Orthophosphate (R03346, EC 3.1.3.5). Catalysed by 5'/3'-nucleotidase: surE.
dGDP <=> dGTP. dGTP + Pyruvate <=> dGDP + Phosphoenolpyruvate (R01858, EC 2.7.1.40). Catalysed by pyruvate kinase: pyk.
dGDP <=> dGMP. ATP + dGMP <=> ADP + dGDP (R02090, EC 2.7.4.8). Catalysed by guanylate kinase: gmk.
L-Alanine <=> Pyruvate. L-Alanine + NAD+ + H2O <=> Pyruvate + Ammonia + NADH + H+ (R00396, EC 1.4.1.1). Catalysed by alanine dehydrogenase: ald (OKW87_01150).
L-Alanine <=> D-Alanine (R00401, EC 5.1.1.1). Catalysed by alanine racemase: alr (OKW87_15610).
Indole <=> L-Tryptophan. L-Serine + Indole <=> L-Tryptophan + H2O (R00674, EC 4.2.1.20). Catalysed by tryptophan synthase alpha chain: trpA.
Pyridoxal phosphate <=> Pyridoxamine phosphate. Pyridoxamine phosphate + H2O + Oxygen <=> Pyridoxal phosphate + Ammonia + Hydrogen peroxide (R00277, EC 1.4.3.5). Catalysed by pyridoxamine 5'-phosphate oxidase: pdxH.
2-Dehydro-3-deoxy-D-gluconate <=> (4S)-4,6-Dihydroxy-2,5-dioxohexanoate. 2-Dehydro-3-deoxy-D-gluconate + NAD+ <=> (4S)-4,6-Dihydroxy-2,5-dioxohexanoate + NADH + H+ (R01542, EC 1.1.1.127). Catalysed by 2-dehydro-3-deoxy-D-gluconate 5-dehydrogenase: kduD (OKW87_00405), kduD (OKW87_00445).
O-Phospho-L-serine <=> L-Cysteine. O-Phospho-L-serine + Hydrogen sulfide <=> L-Cysteine + Orthophosphate (R07274, EC 2.5.1.47). Catalysed by cysteine synthase: cysK.
Thymidine <=> dTMP. ATP + Thymidine <=> ADP + dTMP (R01567, EC 2.7.1.21). Catalysed by thymidine kinase: OKW87_11600.
dTTP <=> dTMP. dTTP + H2O <=> dTMP + Diphosphate (R11323, EC 3.6.1.9). Catalysed by nucleoside triphosphate diphosphatase: mazG.
Thymidine <=> dTMP. dTMP + H2O <=> Thymidine + Orthophosphate (R01569, EC 3.1.3.5). Catalysed by 5'/3'-nucleotidase: surE.
Tetrahydrobiopterin <=> 4a-Hydroxytetrahydrobiopterin. L-Phenylalanine + Tetrahydrobiopterin + Oxygen <=> L-Tyrosine + 4a-Hydroxytetrahydrobiopterin (R07211, EC 1.14.16.1). Catalysed by phenylalanine-4-hydroxylase: phhA.
Naringenin <=> Naringenin 7-O-beta-D-glucoside. Naringenin 7-O-beta-D-glucoside + H2O <=> Naringenin + beta-D-Glucose (R13081, EC 3.2.1.21). Catalysed by beta-glucosidase: OKW87_10365.
1-Hydroxy-1,2-dihydrolycopene <=> 3,4-Dihydroanhydrorhodovibrin. 1-Hydroxy-1,2-dihydrolycopene + S-Adenosyl-L-methionine <=> 3,4-Dihydroanhydrorhodovibrin + S-Adenosyl-L-homocysteine (R07527, EC 2.1.1.210). Catalysed by demethylspheroidene O-methyltransferase: OKW87_01955.
3',4'-Dihydrorhodovibrin <=> 3,4,3',4'-Tetrahydrospirilloxanthin. 3',4'-Dihydrorhodovibrin + S-Adenosyl-L-methionine <=> 3,4,3',4'-Tetrahydrospirilloxanthin + S-Adenosyl-L-homocysteine (R07529, EC 2.1.1.210). Catalysed by demethylspheroidene O-methyltransferase: OKW87_01955.
(S)-4-Hydroxymandelonitrile <=> Dhurrin. Dhurrin + H2O <=> (S)-4-Hydroxymandelonitrile + beta-D-Glucose (R10035, EC 3.2.1.21). Catalysed by beta-glucosidase: OKW87_10365.
3-Dehydrosphinganine <=> Oxidized ceramide. 3-Dehydrosphinganine + Acyl-CoA <=> Oxidized ceramide + CoA (R13552, EC 2.3.1.-). Catalysed by bacterial ceramide synthase: OKW87_05845.
S-Formylglutathione <=> Formate. S-Formylglutathione + H2O <=> Formate + Glutathione (R00527, EC 3.1.2.12). Catalysed by S-formylglutathione hydrolase: fghA (OKW87_10000).
Ureidoacrylate <=> Aminoacrylate. Ureidoacrylate + H2O <=> Aminoacrylate + Carbamate (R09980, EC 3.5.1.110). Catalysed by ureidoacrylate peracid hydrolase: rutB.
Propanoate <=> Propanoyl-CoA. ATP + Propanoate + CoA <=> AMP + Diphosphate + Propanoyl-CoA (R00925, EC 6.2.1.1). Catalysed by acetyl-CoA synthetase: acs.
N-Carbamoylputrescine <=> Putrescine. N-Carbamoylputrescine + H2O <=> Putrescine + CO2 + Ammonia (R01152, EC 3.5.1.53). Catalysed by N-carbamoylputrescine amidase: aguB (OKW87_09840).
4-Aminobutyraldehyde <=> 4-Aminobutanoate. 4-Aminobutyraldehyde + NADP+ + H2O <=> 4-Aminobutanoate + NADPH + H+ (R01986, EC 1.2.1.3). Catalysed by aldehyde dehydrogenase (NAD+): OKW87_16620.
4-Aminobutyraldehyde <=> 4-Aminobutanoate. 4-Aminobutyraldehyde + NAD+ + H2O <=> 4-Aminobutanoate + NADH + H+ (R02549, EC 1.2.1.3). Catalysed by aldehyde dehydrogenase (NAD+): OKW87_16620.
L-Glutamate 5-semialdehyde <=> L-Glutamate. L-Glutamate 5-semialdehyde + NAD+ + H2O <=> L-Glutamate + NADH + H+ (R00245, EC 1.2.1.88). Catalysed by RHH-type transcriptional regulator, proline utilization regulon repressor / proline dehydrogenase / delta 1-pyrroline-5-carboxylate dehydrogenase: putA.
sn-Glycerol 3-phosphate <=> Glycerone phosphate. sn-Glycerol 3-phosphate + FAD <=> Glycerone phosphate + FADH2 (R00848, EC 1.1.5.3). Catalysed by glycerol-3-phosphate dehydrogenase: glpD (OKW87_16485).
sn-Glycerol 3-phosphate <=> 1-Acyl-sn-glycerol 3-phosphate. Acyl phosphate + sn-Glycerol 3-phosphate <=> 1-Acyl-sn-glycerol 3-phosphate + Orthophosphate (R12241, EC 2.3.1.275). Catalysed by acyl phosphate:glycerol-3-phosphate acyltransferase: plsY (OKW87_09925).
4-(4-Deoxy-alpha-D-gluc-4-enuronosyl)-D-galacturonate <=> 5-Dehydro-4-deoxy-D-glucuronate. 4-(4-Deoxy-alpha-D-gluc-4-enuronosyl)-D-galacturonate <=> 2 5-Dehydro-4-deoxy-D-glucuronate (R04382, EC 4.2.2.6). Catalysed by oligogalacturonide lyase: OKW87_09045.
Digalacturonate <=> 4-Deoxy-L-threo-hex-4-enopyranuronate. Digalacturonate <=> 4-Deoxy-L-threo-hex-4-enopyranuronate + D-Galacturonate (R13198, EC 4.2.2.6). Catalysed by oligogalacturonide lyase: OKW87_09045.
CDP-diacylglycerol <=> Phosphatidylglycerophosphate. CDP-diacylglycerol + sn-Glycerol 3-phosphate <=> CMP + Phosphatidylglycerophosphate (R01801, EC 2.7.8.5). Catalysed by CDP-diacylglycerol---glycerol-3-phosphate 3-phosphatidyltransferase: pgsA (OKW87_17060).
D-Glucose 6-phosphate <=> D-Fructose 6-phosphate (R00771, EC 5.3.1.9). Catalysed by glucose-6-phosphate isomerase: pgi.
Glutathione <=> Cys-Gly. Glutathione + H2O <=> Cys-Gly + L-Glutamate (R00494, EC 3.4.19.13). Catalysed by gamma-glutamyltranspeptidase / glutathione hydrolase: ggt (OKW87_09530).
Cys-Gly <=> Glycine + L-Cysteine. Cys-Gly + H2O <=> L-Cysteine + Glycine (R00899, EC 3.4.11.2). Catalysed by aminopeptidase N: pepN (OKW87_10210).
Glutathione <=> (5-L-Glutamyl)-L-amino acid. Glutathione + L-Amino acid <=> Cys-Gly + (5-L-Glutamyl)-L-amino acid (R01262, EC 2.3.2.2). Catalysed by gamma-glutamyltranspeptidase / glutathione hydrolase: ggt.
R-S-Glutathione <=> R-S-Cysteinylglycine. R-S-Glutathione + H2O <=> R-S-Cysteinylglycine + L-Glutamate (R03916, EC 2.3.2.2). Catalysed by gamma-glutamyltranspeptidase / glutathione hydrolase: ggt.
R-S-Cysteinylglycine <=> S-Substituted L-cysteine. R-S-Cysteinylglycine + H2O <=> S-Substituted L-cysteine + Glycine (R04951, EC 3.4.11.2). Catalysed by aminopeptidase N: pepN.
Glutathione disulfide <=> Glutathione. 2 Glutathione + NADP+ <=> Glutathione disulfide + NADPH + H+ (R00115, EC 1.8.1.7). Catalysed by glutathione reductase (NADPH): gorA (OKW87_10665).
L-Fucono-1,5-lactone <=> L-Fuconate. L-Fucono-1,5-lactone + H2O <=> L-Fuconate (R10689, EC 3.1.1.120). Catalysed by L-fucono-1,5-lactonase: OKW87_13185.
4-Hydroxy-2-oxoglutarate <=> Glyoxylate. 4-Hydroxy-2-oxoglutarate <=> Pyruvate + Glyoxylate (R00470, EC 4.1.3.42). Catalysed by 2-dehydro-3-deoxyphosphogluconate aldolase / (4S)-4-hydroxy-2-oxoglutarate aldolase: eda.
L-Asparagine <=> L-Aspartate. ATP + L-Aspartate + L-Glutamine + H2O <=> AMP + Diphosphate + L-Asparagine + L-Glutamate (R00578, EC 6.3.5.4). Catalysed by asparagine synthase (glutamine-hydrolysing): OKW87_01255.
ITP <=> IMP. ITP + H2O <=> IMP + Diphosphate (R00720, EC 3.6.1.66). Catalysed by XTP/dITP diphosphohydrolase: rdgB; nucleoside triphosphate diphosphatase: mazG.
ITP <=> IDP. ATP + IDP <=> ADP + ITP (R00722, EC 2.7.4.6). Catalysed by nucleoside-diphosphate kinase: ndk.
Acyl-[acyl-carrier protein] <=> trans-2,3-Dehydroacyl-[acyl-carrier protein]. Acyl-[acyl-carrier protein] + NADP+ <=> trans-2,3-Dehydroacyl-[acyl-carrier protein] + NADPH + H+ (R01404, EC 1.3.1.10). Catalysed by enoyl-[acyl-carrier protein] reductase I: fabI.
Deoxycytidine <=> dCMP. dCMP + H2O <=> Deoxycytidine + Orthophosphate (R01664, EC 3.1.3.5). Catalysed by 5'/3'-nucleotidase: surE.
Pyridoxal <=> Pyridoxamine. Pyridoxamine + H2O + Oxygen <=> Pyridoxal + Ammonia + Hydrogen peroxide (R01710, EC 1.4.3.5). Catalysed by pyridoxamine 5'-phosphate oxidase: pdxH.
Pyridoxal <=> Pyridoxine. Pyridoxine + Oxygen <=> Pyridoxal + Hydrogen peroxide (R01711, EC 1.4.3.5). Catalysed by pyridoxamine 5'-phosphate oxidase: pdxH.
Imidazole-4-acetaldehyde <=> Imidazole-4-acetate. Imidazole-4-acetaldehyde + NAD+ + H2O <=> Imidazole-4-acetate + NADH + H+ (R04065, EC 1.2.1.3). Catalysed by aldehyde dehydrogenase (NAD+): OKW87_16620.
Nicotinamide-beta-riboside <=> Nicotinamide D-ribonucleotide. Nicotinamide D-ribonucleotide + H2O <=> Nicotinamide-beta-riboside + Orthophosphate (R02323, EC 3.1.3.5). Catalysed by 5'/3'-nucleotidase: surE.
Nicotinamide D-ribonucleotide <=> NAD+. NAD+ + H2O <=> AMP + Nicotinamide D-ribonucleotide (R00103, EC 3.6.1.22, 3.6.1.9). Catalysed by NAD+ diphosphatase: nudC; nucleoside triphosphate diphosphatase: mazG.
L-Rhamnonate <=> 2-Dehydro-3-deoxy-L-rhamnonate. L-Rhamnonate <=> 2-Dehydro-3-deoxy-L-rhamnonate + H2O (R03774, EC 4.2.1.90). Catalysed by L-rhamnonate dehydratase: rhmD (OKW87_08980).
Deoxyuridine <=> dUMP. ATP + Deoxyuridine <=> ADP + dUMP (R02099, EC 2.7.1.21). Catalysed by thymidine kinase: OKW87_11600.
Deoxyuridine <=> dUMP. dUMP + H2O <=> Deoxyuridine + Orthophosphate (R02102, EC 3.1.3.5). Catalysed by 5'/3'-nucleotidase: surE.
beta-D-Fructose 6-phosphate <=> alpha-D-Glucose 6-phosphate. alpha-D-Glucose 6-phosphate <=> beta-D-Fructose 6-phosphate (R02740, EC 5.3.1.9). Catalysed by glucose-6-phosphate isomerase: pgi.
3-Oxoacyl-[acyl-carrier protein] <=> (3R)-3-Hydroxyacyl-[acyl-carrier protein]. (3R)-3-Hydroxyacyl-[acyl-carrier protein] + NADP+ <=> 3-Oxoacyl-[acyl-carrier protein] + NADPH + H+ (R02767, EC 1.1.1.100). Catalysed by 3-oxoacyl-[acyl-carrier protein] reductase: OKW87_05540.
(3R)-3-Hydroxyacyl-[acyl-carrier protein] <=> trans-2,3-Dehydroacyl-[acyl-carrier protein]. (3R)-3-Hydroxyacyl-[acyl-carrier protein] <=> trans-2,3-Dehydroacyl-[acyl-carrier protein] + H2O (R10208, EC 4.2.1.59). Catalysed by 3-hydroxyacyl-[acyl-carrier-protein] dehydratase: fabZ.
UDP-N-acetylmuramoyl-L-alanine <=> UDP-N-acetylmuramoyl-L-alanyl-D-glutamate. ATP + UDP-N-acetylmuramoyl-L-alanine + D-Glutamate <=> ADP + Orthophosphate + UDP-N-acetylmuramoyl-L-alanyl-D-glutamate (R02783, EC 6.3.2.9). Catalysed by UDP-N-acetylmuramoylalanine--D-glutamate ligase: murD (OKW87_06035).
UDPMurNAc(oyl-L-Ala-D-gamma-Glu-L-Lys-D-Ala-D-Ala) <=> MurAc(oyl-L-Ala-D-gamma-Glu-L-Lys-D-Ala-D-Ala)-diphospho-undecaprenol. UDPMurNAc(oyl-L-Ala-D-gamma-Glu-L-Lys-D-Ala-D-Ala) + di-trans,poly-cis-Undecaprenyl phosphate <=> UMP + MurAc(oyl-L-Ala-D-gamma-Glu-L-Lys-D-Ala-D-Ala)-diphospho-undecaprenol (R05629, EC 2.7.8.13). Catalysed by phospho-N-acetylmuramoyl-pentapeptide-transferase: mraY.
MurAc(oyl-L-Ala-D-gamma-Glu-L-Lys-D-Ala-D-Ala)-diphospho-undecaprenol <=> Undecaprenyl-diphospho-N-acetylmuramoyl-(N-acetylglucosamine)-L-alanyl-gamma-D-glutamyl-L-lysyl-D-alanyl-D-alanine. MurAc(oyl-L-Ala-D-gamma-Glu-L-Lys-D-Ala-D-Ala)-diphospho-undecaprenol + UDP-N-acetyl-alpha-D-glucosamine <=> Undecaprenyl-diphospho-N-acetylmuramoyl-(N-acetylglucosamine)-L-alanyl-gamma-D-glutamyl-L-lysyl-D-alanyl-D-alanine + UDP (R05662, EC 2.4.1.227). Catalysed by UDP-N-acetylglucosamine--N-acetylmuramyl-(pentapeptide) pyrophosphoryl-undecaprenol N-acetylglucosamine transferase: murG.
XTP <=> Xanthosine 5'-phosphate. XTP + H2O <=> Xanthosine 5'-phosphate + Diphosphate (R02720, EC 3.6.1.66). Catalysed by XTP/dITP diphosphohydrolase: rdgB.
4-Trimethylammoniobutanal <=> 4-Trimethylammoniobutanoate. 4-Trimethylammoniobutanal + NAD+ + H2O <=> 4-Trimethylammoniobutanoate + NADH + H+ (R03283, EC 1.2.1.3). Catalysed by aldehyde dehydrogenase (NAD+): OKW87_16620.
3'-AMP <=> Adenosine. 3'-AMP + H2O <=> Adenosine + Orthophosphate (R01562, EC 3.1.3.6). Catalysed by 5'/3'-nucleotidase: surE.
3'-UMP <=> Uridine. 3'-UMP + H2O <=> Uridine + Orthophosphate (R01877, EC 3.1.3.6). Catalysed by 5'/3'-nucleotidase: surE.
Carbamate <=> Carbamoyl phosphate. ATP + Carbamate <=> ADP + Carbamoyl phosphate (R01395, EC 6.3.5.5). Catalysed by carbamoyl-phosphate synthase large subunit: carB; carbamoyl-phosphate synthase small subunit: carA.
D-Allose 6-phosphate <=> D-Allulose 6-phosphate (R09030, EC 5.3.1.6). Catalysed by ribose 5-phosphate isomerase B: rpiB.
Phylloquinone <=> Phylloquinol. Phylloquinone + NADH + H+ <=> Phylloquinol + NAD+ (R03816, EC 1.6.5.2). Catalysed by NAD(P)H dehydrogenase (quinone): wrbA.
Glutaminyl-tRNA <=> L-Glutamyl-tRNA(Gln). Glutaminyl-tRNA + L-Glutamate + Orthophosphate + ADP <=> L-Glutamyl-tRNA(Gln) + L-Glutamine + ATP + H2O (R03905, EC 6.3.5.7). Catalysed by aspartyl-tRNA(Asn)/glutamyl-tRNA(Gln) amidotransferase subunit A: OKW87_01045; aspartyl-tRNA(Asn)/glutamyl-tRNA(Gln) amidotransferase subunit B: gatB (OKW87_00890); aspartyl-tRNA(Asn)/glutamyl-tRNA(Gln) amidotransferase subunit C: gatC (OKW87_00880).
3'-CMP <=> Cytidine. 3'-CMP + H2O <=> Cytidine + Orthophosphate (R02370, EC 3.1.3.6). Catalysed by 5'/3'-nucleotidase: surE.
2-Methylbut-2-enoyl-CoA <=> (S)-2-Methylbutanoyl-CoA. (S)-2-Methylbutanoyl-CoA + Acceptor <=> 2-Methylbut-2-enoyl-CoA + Reduced acceptor (R03172, EC 1.3.8.7). Catalysed by acyl-CoA dehydrogenase: OKW87_02655, OKW87_02695.
2-Pyrone-4,6-dicarboxylate <=> (1E)-4-Oxobut-1-ene-1,2,4-tricarboxylate. 2-Pyrone-4,6-dicarboxylate + H2O <=> (1E)-4-Oxobut-1-ene-1,2,4-tricarboxylate (R04277, EC 3.1.1.57). Catalysed by 2-pyrone-4,6-dicarboxylate lactonase: OKW87_11735.
Phenylpropanoate <=> cis-3-(Carboxy-ethyl)-3,5-cyclo-hexadiene-1,2-diol. Phenylpropanoate + Oxygen + NADH + H+ <=> cis-3-(Carboxy-ethyl)-3,5-cyclo-hexadiene-1,2-diol + NAD+ (R06782, EC 1.14.12.19). Catalysed by 3-phenylpropionate/trans-cinnamate dioxygenase ferredoxin reductase component: OKW87_06595.
5-Hydroxyindoleacetaldehyde <=> 5-Hydroxyindoleacetate. 5-Hydroxyindoleacetaldehyde + NAD+ + H2O <=> 5-Hydroxyindoleacetate + H+ + NADH (R04903, EC 1.2.1.3). Catalysed by aldehyde dehydrogenase (NAD+): OKW87_16620.
L-Selenocystathionine <=> Selenohomocysteine. L-Selenocystathionine + H2O <=> Selenohomocysteine + Ammonia + Pyruvate (R04941, EC 4.4.1.13). Catalysed by cysteine-S-conjugate beta-lyase: metC.
Selenohomocysteine <=> L-Selenomethionine. Selenohomocysteine + 5-Methyltetrahydropteroyltri-L-glutamate <=> L-Selenomethionine + Tetrahydropteroyltri-L-glutamate (R09365, EC 2.1.1.13). Catalysed by 5-methyltetrahydrofolate--homocysteine methyltransferase: metH.
L-Selenomethionine <=> Selenomethionyl-tRNA(Met). ATP + L-Selenomethionine + tRNA(Met) <=> AMP + Diphosphate + Selenomethionyl-tRNA(Met) (R04773, EC 6.1.1.10). Catalysed by methionyl-tRNA synthetase: metG (OKW87_03625).
Guanosine 3'-phosphate <=> Guanosine. Guanosine 3'-phosphate + H2O <=> Guanosine + Orthophosphate (R02148, EC 3.1.3.6). Catalysed by 5'/3'-nucleotidase: surE.
trans-3-Chloroacrylic acid <=> trans-3-Chloroallyl aldehyde. trans-3-Chloroallyl aldehyde + H2O <=> trans-3-Chloroacrylic acid + 2 H+ (R05237, EC 1.2.1.3). Catalysed by aldehyde dehydrogenase (NAD+): OKW87_16620.
cis-3-Chloroacrylic acid <=> cis-3-Chloroallyl aldehyde. cis-3-Chloroallyl aldehyde + H2O <=> cis-3-Chloroacrylic acid + 2 H+ (R05238, EC 1.2.1.3). Catalysed by aldehyde dehydrogenase (NAD+): OKW87_16620.
Chloroacetic acid <=> Chloroacetaldehyde. Chloroacetaldehyde + NAD+ + H2O <=> Chloroacetic acid + NADH + H+ (R05286, EC 1.2.1.3). Catalysed by aldehyde dehydrogenase (NAD+): OKW87_16620.
cis-2-Chloro-4-carboxymethylenebut-2-en-1,4-olide <=> 2-Chloromaleylacetate. cis-2-Chloro-4-carboxymethylenebut-2-en-1,4-olide + H2O <=> 2-Chloromaleylacetate (R05511, EC 3.1.1.45). Catalysed by carboxymethylenebutenolidase: OKW87_07110.
4-Fluoromuconolactone <=> 2-Maleylacetate. 4-Fluoromuconolactone + H2O <=> 2-Maleylacetate + Hydrofluoric acid (R08121, EC 3.1.1.45). Catalysed by carboxymethylenebutenolidase: OKW87_07110.
Chlorophyll b <=> Chlorophyllide b. Chlorophyllide b + Phytyl diphosphate <=> Chlorophyll b + Diphosphate (R09067, EC 2.5.1.62). Catalysed by chlorophyll/bacteriochlorophyll a synthase: chlG.
Linamarin <=> Acetone cyanohydrin. Linamarin + H2O <=> Acetone cyanohydrin + beta-D-Glucose (R10040, EC 3.2.1.21). Catalysed by beta-glucosidase: OKW87_10365.
gamma-L-Glutamyl-L-2-aminobutyrate <=> Ophthalmate. ATP + gamma-L-Glutamyl-L-2-aminobutyrate + Glycine <=> ADP + Orthophosphate + Ophthalmate (R10994, EC 6.3.2.3). Catalysed by glutathione synthase: gshB.
Acyl-[acyl-carrier protein] <=> Acyl phosphate. Acyl-[acyl-carrier protein] + Orthophosphate <=> Acyl phosphate + Acyl-carrier protein (R12240, EC 2.3.1.274). Catalysed by phosphate acyltransferase: plsX (OKW87_12145).
Daidzin <=> Daidzein. Daidzin + H2O <=> Daidzein + beta-D-Glucose (R13051, EC 3.2.1.21). Catalysed by beta-glucosidase: OKW87_10365.
Acyl-[acyl-carrier protein] + Malonyl-[acyl-carrier protein] <=> 3-Oxoacyl-[acyl-carrier protein] + CO2 + Acyl-carrier protein (R02768, EC 2.3.1.179). Catalysed by 3-oxoacyl-[acyl-carrier-protein] synthase II: fabF.

Other genes on the map:
petA (OKW87_16245): ubiquinol-cytochrome c reductase iron-sulfur subunit [K00411; EC 7.1.1.8]
OKW87_15985: F0F1 ATP synthase subunit C [K02110]
atpA (OKW87_15695): F-type H+/Na+-transporting ATPase subunit alpha [K02111; EC 7.1.2.2, 7.2.2.1]
atpD (OKW87_15680): F-type H+/Na+-transporting ATPase subunit beta [K02112; EC 7.1.2.2, 7.2.2.1]
OKW87_15670: ATP synthase F1 subunit epsilon [K02114]
ctaD (OKW87_10285): cytochrome c oxidase subunit I [K02274; EC 7.1.1.9]
coxB (OKW87_10280): cytochrome c oxidase subunit II [K02275; EC 7.1.1.9]
cyoD (OKW87_15490): cytochrome o ubiquinol oxidase subunit IV [K02300]
mtgA (OKW87_01350): peptidoglycan glycosyltransferase [K03814; EC 2.4.99.28]
pbpC (OKW87_10785): penicillin-binding protein 1C [K05367; EC 2.4.99.28]
mrdA (OKW87_01715): penicillin-binding protein 2 [K05515; EC 3.4.16.4]
ctaD (OKW87_04280): cytochrome c oxidase subunit I+III [K15408; EC 7.1.1.9]

Modules complete in this genome:
Valine/isoleucine biosynthesis, pyruvate => valine / 2-oxobutanoate => isoleucine (M00019)
Cysteine biosynthesis, serine => cysteine (M00021)
Shikimate pathway, phosphoenolpyruvate + erythrose-4P => chorismate (M00022)
Tryptophan biosynthesis, chorismate => tryptophan (M00023)
Histidine biosynthesis, PRPP => histidine (M00026)
Ornithine biosynthesis, glutamate => ornithine (M00028)
De novo purine biosynthesis, PRPP + glutamine => IMP (M00048)
Adenine ribonucleotide biosynthesis, IMP => ADP,ATP (M00049)
Guanine ribonucleotide biosynthesis, IMP => GDP,GTP (M00050)
beta-Oxidation, acyl-CoA synthesis (M00086)
NADH:quinone oxidoreductase, prokaryotes (M00144)
Succinate dehydrogenase, prokaryotes (M00149)
Citrate cycle, first carbon oxidation, oxaloacetate => 2-oxoglutarate (M00010)
Citrate cycle, second carbon oxidation, 2-oxoglutarate => oxaloacetate (M00011)
Glyoxylate cycle (M00012)
Glycolysis, core module involving three-carbon compounds (M00002)
Gluconeogenesis, oxaloacetate => fructose-6P (M00003)
Glycolysis (Embden-Meyerhof pathway), glucose => pyruvate (M00001)
Pentose phosphate pathway, non-oxidative phase, fructose-6P => ribose-5P (M00007)
Entner-Doudoroff pathway, glucose-6P => glyceraldehyde-3P + pyruvate (M00008)
Proline biosynthesis, glutamate => proline (M00015)
Lysine biosynthesis, succinyl-DAP pathway, aspartate => lysine (M00016)
Coenzyme A biosynthesis, pantothenate => CoA (M00120)
Cytochrome bc1 complex respiratory unit (M00151)
Cytochrome c oxidase, prokaryotes (M00155)
Assimilatory nitrate reduction, nitrate => ammonia (M00531)
Isoleucine biosynthesis, threonine => 2-oxobutanoate => isoleucine (M00570)
F-type ATPase, prokaryotes and chloroplasts (M00157)
Leucine biosynthesis, 2-oxoisovalerate => 2-oxoisocaproate (M00432)
Fatty acid biosynthesis, elongation (M00083)
CAM (Crassulacean acid metabolism), dark (M00168)
beta-Oxidation (M00087)
Phosphatidylethanolamine (PE) biosynthesis, PA => PS => PE (M00093)
CAM (Crassulacean acid metabolism), light (M00169)
dTDP-L-Rha biosynthesis, Glc-1P => dTDP-L-Rha (M00793)
Lipoic acid biosynthesis, plants and bacteria, octanoyl-ACP => dihydrolipoyl-E2/H (M00881)
Pyrimidine deoxyribonucleotide biosynthesis, UDP => dTTP (M00938)
Proline degradation, proline => glutamate (M00970)
UDP-GlcNAc biosynthesis, prokaryotes, Fru-6P => UDP-GlcNAc (M00909)
UDP-MurNAc biosynthesis, Fru-6P => UDP-MurNAc (M00995)
Spirilloxanthin biosynthesis, bacteria, lycopene => spirilloxanthin (M01039)
UDP-ManNAcA biosynthesis, UDP-GlcNAc => UDP-ManNAcA (M01014)
UDP-Galf biosynthesis, UDP-Glc => UDP-Galf (M01004)
Zeaxanthin biosynthesis, lycopene => beta-carotene => zeaxanthin (M01045)
GDP-6-deoxy-Tal biosynthesis, GDP-Man => GDP-6-deoxy-Tal (M01019)
